Nitrogen metabolism in Desulfurobacterium thermolithotrophum DSM 11699
Subsystem of KBase model GCF_000191045.1, a genome-scale metabolic model of Desulfurobacterium thermolithotrophum DSM 11699. It holds 3 reactions and 3 genes.
The model file names no subsystems; reactions are grouped by the subsystem or pathway that their identifiers have in BiGG, VMH, KEGG or MetaCyc, so a group may be only a fragment of its pathway.

1. ammonium-hydroxide:NADP+ oxidoreductase, EC 1.6.6.-, 1.7.1.15, 1.7.1.4
   3 NADH + 5 H+ + Nitrite → 2 H2O + 3 NAD + NH3  (cytosol)
   Genes: DESTER_RS02715 or DESTER_RS02720

2. carbonate hydro-lyase (carbon-dioxide-forming), EC 4.2.1.1
   H+ + H2CO3 ⇌ H2O + CO2  (cytosol)
   Genes: DESTER_RS07650

3. Nitrite reductase (NAD(P)H), EC 1.7.1.4
   3 NADPH + 5 H+ + Nitrite → 2 H2O + 3 NADP + NH3  (cytosol)
   Genes: DESTER_RS02715 or DESTER_RS02720

Genes: DESTER_RS02715, DESTER_RS02720, DESTER_RS07650